One subsystem of AGORA 1.03 Campylobacter showae CSUNSWCD, a genome-scale metabolic model of Campylobacter showae CSUNSWCD: 15 reactions and 14 genes.

1. Enolase, EC 4.2.1.11
   D-Glycerate 2-phosphate ⇌ Water + Phosphoenolpyruvate  (cytosol)
   Genes: 1244083.3.peg.2357

2. Pyruvate Kinase, EC 2.7.1.40
   ADP + proton + Phosphoenolpyruvate → ATP + pyruvate  (cytosol)
   Genes: g.25852.CDS.160

3. Fructose-Bisphosphate Aldolase, EC 4.1.2.13
   D-Fructose 1,6-bisphosphate ⇌ Dihydroxyacetone phosphate + Glyceraldehyde 3-phosphate  (cytosol)
   Genes: 1244083.3.peg.2262

4. Triose-Phosphate Isomerase, EC 5.3.1.1
   Dihydroxyacetone phosphate ⇌ Glyceraldehyde 3-phosphate  (cytosol)
   Genes: 1244083.3.peg.257

5. Glyceraldehyde-3-Phosphate Dehydrogenase, EC 1.2.1.12, 1.2.1.59
   Glyceraldehyde 3-phosphate + Nicotinamide adenine dinucleotide + hydrogenphosphate ⇌ 3-Phospho-D-glyceroyl phosphate + proton + Nicotinamide adenine dinucleotide - reduced  (cytosol)
   Genes: 1244083.3.peg.255

6. Diphosphoglyceromutase, EC 5.4.2.4
   3-Phospho-D-glyceroyl phosphate ⇌ 2,3-bisphosphonato-D-glycerate(5-) + proton  (cytosol)
   Genes: g.25852.CDS.1135 or g.25852.CDS.1335

7. Phosphoglycerate Kinase, EC 2.7.2.3
   3-Phospho-D-glycerate + ATP ⇌ 3-Phospho-D-glyceroyl phosphate + ADP  (cytosol)
   Genes: 1244083.3.peg.256

8. Fructose-Bisphosphatase, EC 3.1.3.11
   D-Fructose 1,6-bisphosphate + Water → D-Fructose 6-phosphate + hydrogenphosphate  (cytosol)
   Genes: 1244083.3.peg.710

9. beta-D-Glucose 6-phosphate ketol-isomerase, EC 5.3.1.9
   beta-D-glucose 6-phosphate ⇌ D-Fructose 6-phosphate  (cytosol)
   Genes: g.25852.CDS.88

10. Glucose-6-Phosphate Isomerase, EC 5.3.1.9
   D-Glucose 6-phosphate ⇌ D-Fructose 6-phosphate  (cytosol)
   Genes: 1244083.3.peg.438

11. pyruvate dehydrogenase (dihydrolipoamide dehydrogenase)
   dihydrolipoamide + Nicotinamide adenine dinucleotide → proton + lipoamide + Nicotinamide adenine dinucleotide - reduced  (cytosol)
   Genes: g.25852.CDS.804

12. Phosphoenolpyruvate Carboxykinase (GTP)
   GTP + Oxaloacetate → carbon dioxide + GDP + Phosphoenolpyruvate  (cytosol)
   Genes: g.25852.CDS.895

13. Phosphoglycerate Mutase, EC 5.4.2.1, 5.4.2.11, 5.4.2.12
   D-Glycerate 2-phosphate ⇌ 3-Phospho-D-glycerate  (cytosol)
   Genes: 1244083.3.peg.186

14. Phosphoglucomutase, EC 5.4.2.2, 5.4.2.5, 5.4.2.8
   D-Glucose 1-phosphate ⇌ D-Glucose 6-phosphate  (cytosol)
   Genes: g.25852.CDS.1335

15. alpha-D-Glucose 6-phosphate ketol-isomerase, EC 5.1.3.15, 5.3.1.9
   D-Glucose 6-phosphate ⇌ beta-D-glucose 6-phosphate  (cytosol)
   Genes: g.25852.CDS.88

Genes: g.25852.CDS.1135, g.25852.CDS.1335, 1244083.3.peg.2357, 1244083.3.peg.2262, 1244083.3.peg.710, g.25852.CDS.88, 1244083.3.peg.255, g.25852.CDS.804, g.25852.CDS.895, 1244083.3.peg.438, 1244083.3.peg.256, 1244083.3.peg.186, g.25852.CDS.160, 1244083.3.peg.257

Subsystem: Glycolysis/gluconeogenesis